Cardiolipin Biosynthesis CL(i-12:0/i-13:0/i-14:0/a-25:0)[rac] (SMP0557678)

Organism: Bos taurus
Category: Metabolite Pathway / Metabolic
Propagated by homology from SMP0382343

Reactions among these elements:
1. Dihydroxyacetone phosphate + NADH => Glycerol 3-phosphate + NAD; catalyst: Glycerol-3-phosphate dehydrogenase [NAD(+)], cytoplasmic (GPD1)
2. Isododecanoyl-CoA + Glycerol 3-phosphate => Coenzyme A + LysoPA(i-12:0/0:0); catalyst: Glycerol-3-phosphate acyltransferase
3. LysoPA(i-12:0/0:0) + Isotridecanoyl-CoA => PA(i-12:0/i-13:0) + Coenzyme A; catalyst: 1-Acyl-sn-glycerol-3-phosphate acyltransferase epsilon
4. Cytidine triphosphate + PA(i-12:0/i-13:0) => Pyrophosphate + CDP-DG(i-12:0/i-13:0); catalyst: Phosphatidate cytidylyltransferase 2
5. CDP-DG(i-12:0/i-13:0) + Glycerol 3-phosphate => PGP(i-12:0/i-13:0) + Cytidine monophosphate; catalyst: CDP-diacylglycerol--glycerol-3-phosphate 3-phosphatidyltransferase, mitochondrial

Proteins:
Glycerol-3-phosphate dehydrogenase [NAD(+)], cytoplasmic (GPD1, Q5EA88); Glycerol-3-phosphate dehydrogenase [NAD(+)], cytoplasmic (GPD1, Q2HJE6); Phosphatidate cytidylyltransferase 2 (CDS2, A0JNC1); CDP-diacylglycerol--glycerol-3-phosphate 3-phosphatidyltransferase, mitochondrial (PGS1, Q2KJ28); Glycerol-3-phosphate acyltransferase; 1-Acyl-sn-glycerol-3-phosphate acyltransferase epsilon; Phosphatidylglycerophosphatase and protein-tyrosine phosphatase 1; Cardiolipin synthase

Genes in the diagram:
GPAM, AGPAT4, PTPMT1, CRLS1

Metabolites:
CDP-DG(i-12:0/i-13:0); CDP-DG(i-14:0/a-25:0); Coenzyme A; Cytidine monophosphate; Cytidine triphosphate; Dihydroxyacetone phosphate; Glycerol 3-phosphate; Hydrogen Ion; Isododecanoyl-CoA; Isotridecanoyl-CoA; LysoPA(i-12:0/0:0); NAD; NADH; PA(i-12:0/i-13:0); PG(16:0/16:0); PGP(i-12:0/i-13:0); Phosphate; Pyrophosphate; Water

Summary:
Cardiolipin (CL) is an important component of the inner mitochondrial membrane where it constitutes about 20% of the total lipid composition. It is essential for the optimal function of numerous enzymes that are involved in mitochondrial energy metabolism (Wikipedia). Cardiolipin biosynthesis occurs mainly in the mitochondria, but there also exists an alternative synthesis route for CDP-diacylglycerol that takes place in the endoplasmic reticulum. This second route may supplement this pathway. All membrane-localized enzymes are coloured dark green in the image. First, dihydroxyacetone phosphate (or glycerone phosphate) from glycolysis is used by the cytosolic enzyme glycerol-3-phosphate dehydrogenase [NAD(+)] to synthesize sn-glycerol 3-phosphate. Second, the mitochondrial outer membrane enzyme glycerol-3-phosphate acyltransferase esterifies an acyl-group to the sn-1 position of sn-glycerol 3-phosphate to form 1-acyl-sn-glycerol 3-phosphate (lysophosphatidic acid or LPA). Third, the enzyme 1-acyl-sn-glycerol-3-phosphate acyltransferase converts LPA into phosphatidic acid (PA or 1,2-diacyl-sn-glycerol 3-phosphate) by esterifying an acyl-group to the sn-2 position of the glycerol backbone. PA is then transferred to the inner mitochondrial membrane to continue cardiolipin synthesis. Fourth, magnesium-dependent phosphatidate cytidylyltransferase catalyzes the conversion of PA into CDP-diacylglycerol. Fifth, CDP-diacylglycerol--glycerol-3-phosphate 3-phosphatidyltransferase synthesizes phosphatidylglycerophosphate (PGP). Sixth, phosphatidylglycerophosphatase and protein-tyrosine phosphatase dephosphorylates PGP to form phosphatidylglycerol (PG). Last, cardiolipin synthase catalyzes the synthesis of cardiolipin by transferring a phosphatidyl group from a second CDP-diacylglycerol to PG. It requires a divalent metal cation cofactor.

References:
PMID 16305752, PMID 16276094, PMID 19393038